beta-Alanine metabolism in Nocardia cyriacigeorgica GUH-2
Subsystem of KBase model GCF_000284035.1, a genome-scale metabolic model of Nocardia cyriacigeorgica GUH-2. It holds 5 reactions and 30 genes.
The model file names no subsystems; reactions are grouped by the subsystem or pathway that their identifiers have in BiGG, VMH, KEGG or MetaCyc, so a group may be only a fragment of its pathway.

- NAD + CoA + 3-Oxopropanoate <-> NADH + CO2 + Acetyl-CoA in the cytosol. 3-Oxopropanoate:NAD+ oxidoreductase (decarboxylating, CoA-acetylating) (EC 1.2.1.18, 1.2.1.27), encoded by NOCYR_RS06580 and NOCYR_RS05580.
- 3-Hydroxypropanoyl-CoA <-> H2O + Acrylyl-CoA in the cytosol. 3-Hydroxypropionyl-CoA hydro-lyase (EC 4.2.1.116, 4.2.1.17), encoded by NOCYR_RS22010 and NOCYR_RS19560 and NOCYR_RS12325 and NOCYR_RS20265 and NOCYR_RS26530 and NOCYR_RS03515 and NOCYR_RS22120 and NOCYR_RS14990 and NOCYR_RS19555 and NOCYR_RS02595 and NOCYR_RS15050 and NOCYR_RS05185.
- L-Aspartate + H+ -> CO2 + beta-Alanine in the cytosol. L-aspartate 1-carboxy-lyase (beta-alanine-forming) (EC 4.1.1.11, 4.1.1.15), encoded by NOCYR_RS02120.
- NADH + 2 H+ + beta-Alanine <-> H2O + NAD + 3-Aminopropanal in the cytosol. 3-aminopropanal:NAD+ oxidoreductase (EC 1.2.1.-, 1.2.1.19, 1.2.1.3), encoded by NOCYR_RS11815 and NOCYR_RS25720 and NOCYR_RS08095 and NOCYR_RS00545 and NOCYR_RS27835 and NOCYR_RS15040 and NOCYR_RS16045 and NOCYR_RS21920 and NOCYR_RS26695 and NOCYR_RS03645 and NOCYR_RS26305 and NOCYR_RS02050 and NOCYR_RS22860 and NOCYR_RS21575.
- ATP + beta-Alanine + Pantoate -> PPi + AMP + 2 H+ + PAN in the cytosol. (R)-Pantoate:beta-alanine ligase (AMP-forming) (EC 6.3.2.1), encoded by NOCYR_RS02115.